Pathway: One carbon pool by folate - Neisseria meningitidis WUE 2594 (serogroup A)
KEGG pathway nmw00670
Organism: Neisseria meningitidis WUE 2594 (serogroup A) (Prokaryotes > Bacteria > Betaproteobacteria > Neisseria)
Derived from the reference map by orthology, which does not show that the pathway is active here.
Class: Metabolism > Metabolism of cofactors and vitamins

C1-unit interconversion, prokaryotes (module M00140, complete in this genome)
(1) Tetrahydrofolate <=> 5,10-Methylenetetrahydrofolate. 5,10-Methylenetetrahydrofolate + Glycine + H2O <=> Tetrahydrofolate + L-Serine (R00945, EC 2.1.2.1). Catalysed by glycine hydroxymethyltransferase: glyA (NMAA_0822).
(2) 5,10-Methylenetetrahydrofolate <=> 5,10-Methenyltetrahydrofolate. 5,10-Methylenetetrahydrofolate + NADP+ <=> 5,10-Methenyltetrahydrofolate + NADPH (R01220, EC 1.5.1.5). Catalysed by methylenetetrahydrofolate dehydrogenase (NADP+) / methenyltetrahydrofolate cyclohydrolase: folD (NMAA_0080).
(3) 5,10-Methenyltetrahydrofolate <=> 10-Formyltetrahydrofolate. 5,10-Methenyltetrahydrofolate + H2O <=> 10-Formyltetrahydrofolate + H+ (R01655, EC 3.5.4.9). Catalysed by methylenetetrahydrofolate dehydrogenase (NADP+) / methenyltetrahydrofolate cyclohydrolase: folD.
(4) 10-Formyltetrahydrofolate <=> Tetrahydrofolate. Tetrahydrofolate + Formate + ATP <=> ADP + Orthophosphate + 10-Formyltetrahydrofolate (R00943, EC 6.3.4.3). Catalysed by formate--tetrahydrofolate ligase: fhs (NMAA_0305).

Further reactions
Tetrahydrofolate <=> 5,10-Methylenetetrahydrofolate. [Protein]-S8-aminomethyldihydrolipoyllysine + Tetrahydrofolate <=> Dihydrolipoylprotein + 5,10-Methylenetetrahydrofolate + Ammonia (R04125, EC 2.1.2.10). Catalysed by glycine cleavage system T protein (aminomethyltransferase): gcvT (NMAA_0417).
5,10-Methylenetetrahydrofolate <=> Dihydrofolate. dUMP + 5,10-Methylenetetrahydrofolate <=> Dihydrofolate + dTMP (R02101, EC 2.1.1.45). Catalysed by thymidylate synthase: thyA (NMAA_1420).
Dihydrofolate <=> Tetrahydrofolate. Tetrahydrofolate + NAD+ <=> Dihydrofolate + NADH + H+ (R00936, EC 1.5.1.3). Catalysed by dihydrofolate reductase: folA (NMAA_1679).
Dihydrofolate <=> Tetrahydrofolate. Tetrahydrofolate + NADP+ <=> Dihydrofolate + NADPH + H+ (R00939, EC 1.5.1.3). Catalysed by dihydrofolate reductase: folA.
5,10-Methylenetetrahydrofolate => 5-Methyltetrahydrofolate. 5-Methyltetrahydrofolate + NAD+ <=> 5,10-Methylenetetrahydrofolate + NADH + H+ (R07168, EC 1.5.1.54). Catalysed by methylenetetrahydrofolate reductase (NADH): metF (NMAA_0741).
5,10-Methenyltetrahydrofolate => Folinic acid. Folinic acid <=> 5,10-Methenyltetrahydrofolate + H2O (R02300, EC 2.1.2.10). Catalysed by glycine cleavage system T protein (aminomethyltransferase): gcvT.
Folinic acid => 5,10-Methenyltetrahydrofolate. ATP + Folinic acid + H+ <=> ADP + Orthophosphate + 5,10-Methenyltetrahydrofolate (R02301, EC 6.3.3.2). Catalysed by 5-formyltetrahydrofolate cyclo-ligase: NMAA_0061.
5,10-Methenyltetrahydrofolate => Tetrahydrofolate. 5'-Phosphoribosylglycinamide + 5,10-Methenyltetrahydrofolate + H2O <=> 5'-Phosphoribosyl-N-formylglycinamide + Tetrahydrofolate (R04326, EC 2.1.2.2). Catalysed by phosphoribosylglycinamide formyltransferase 1: purN (NMAA_1247).
10-Formyltetrahydrofolate => Tetrahydrofolate. L-Methionyl-tRNA + 10-Formyltetrahydrofolate <=> Tetrahydrofolate + N-Formylmethionyl-tRNA (R03940, EC 2.1.2.9). Catalysed by methionyl-tRNA formyltransferase: fmt (NMAA_1870).
10-Formyltetrahydrofolate <=> Tetrahydrofolate. 10-Formyltetrahydrofolate + 5'-Phosphoribosylglycinamide <=> Tetrahydrofolate + 5'-Phosphoribosyl-N-formylglycinamide (R04325, EC 2.1.2.2). Catalysed by phosphoribosylglycinamide formyltransferase 1: purN.
10-Formyltetrahydrofolate <=> Tetrahydrofolate. 10-Formyltetrahydrofolate + 1-(5'-Phosphoribosyl)-5-amino-4-imidazolecarboxamide <=> Tetrahydrofolate + 1-(5'-Phosphoribosyl)-5-formamido-4-imidazolecarboxamide (R04560, EC 2.1.2.3). Catalysed by phosphoribosylaminoimidazolecarboxamide formyltransferase / IMP cyclohydrolase: purH (NMAA_0776).
Folate => Tetrahydrofolate. Tetrahydrofolate + 2 NAD+ <=> Folate + 2 NADH + 2 H+ (R00937, EC 1.5.1.3). Catalysed by dihydrofolate reductase: folA.
Folate => Tetrahydrofolate. Tetrahydrofolate + 2 NADP+ <=> Folate + 2 NADPH + 2 H+ (R00940, EC 1.5.1.3). Catalysed by dihydrofolate reductase: folA.
Folate <=> Dihydrofolate. Dihydrofolate + NAD+ <=> Folate + NADH + H+ (R02235, EC 1.5.1.3). Catalysed by dihydrofolate reductase: folA.
Folate <=> Dihydrofolate. Dihydrofolate + NADP+ <=> Folate + NADPH + H+ (R02236, EC 1.5.1.3). Catalysed by dihydrofolate reductase: folA.

Modules complete in this genome
Tetrahydrofolate biosynthesis, GTP => THF (M00126)
C1-unit interconversion, prokaryotes (M00140)
Glycine cleavage system (M00621)
